A KEGG organism pathway
Organism: Salmonella enterica subsp. enterica serovar Enteritidis P125109 (Prokaryotes > Bacteria > Enterobacteria > Salmonella)
Genes are placed on KEGG's reference pathway by orthology. The organism may not use every step.

## Reaction sequence 1
1. Sulfate <=> Adenylyl sulfate. ATP + Sulfate <=> Diphosphate + Adenylyl sulfate (R00529, EC 2.7.7.4). Catalysed by sulfate adenylyltransferase subunit 1: cysN (SEN2773); sulfate adenylyltransferase subunit 2: cysD (SEN2774).
2. Adenylyl sulfate => 3'-Phosphoadenylyl sulfate. ATP + Adenylyl sulfate <=> ADP + 3'-Phosphoadenylyl sulfate (R00509, EC 2.7.1.25). Catalysed by adenylylsulfate kinase: cysC (SEN2772).
3. 3'-Phosphoadenylyl sulfate => Sulfite. Thioredoxin + 3'-Phosphoadenylyl sulfate <=> Thioredoxin disulfide + Sulfite + Adenosine 3',5'-bisphosphate (R02021, EC 1.8.4.8). Catalysed by phosphoadenosine phosphosulfate reductase: cysH (SEN2785).
4. Sulfite <=> Hydrogen sulfide. Hydrogen sulfide + 3 NADP+ + 3 H2O <=> Sulfite + 3 NADPH + 3 H+ (R00858, EC 1.8.1.2). Catalysed by sulfite reductase (NADPH) flavoprotein alpha-component: cysJ (SEN2787); sulfite reductase (NADPH) hemoprotein beta-component: cysI (SEN2786); anaerobic sulfite reductase subunit C: asrC (SEN2530); anaerobic sulfite reductase subunit A: asrA (SEN2528); anaerobic sulfite reductase subunit B: asrB (SEN2529).

## Reaction sequence 2
1. L-Serine => O-Acetyl-L-serine. L-Serine + Acetyl-CoA <=> O-Acetyl-L-serine + CoA (R00586, EC 2.3.1.30). Catalysed by serine O-acetyltransferase: cysE (SEN3521).
2. O-Acetyl-L-serine + Hydrogen sulfide => L-Cysteine. O-Acetyl-L-serine + Hydrogen sulfide <=> L-Cysteine + Acetate (R00897, EC 2.5.1.47). Catalysed by cysteine synthase: SEN0440, cysK (SEN2411).

## Further reactions
3'-Phosphoadenylyl sulfate => Adenylyl sulfate. 3'-Phosphoadenylyl sulfate + H2O <=> Adenylyl sulfate + Orthophosphate (R00508, EC 3.1.3.7). Catalysed by 3'(2'), 5'-bisphosphate nucleotidase: cysQ (SEN4172).
Sulfite <=> Hydrogen sulfide. Sulfite + 3 NADH + 3 H+ <=> Hydrogen sulfide + 3 NAD+ + 3 H2O (R10146). Catalysed by anaerobic sulfite reductase subunit C: asrC; anaerobic sulfite reductase subunit A: asrA; anaerobic sulfite reductase subunit B: asrB.
O-Succinyl-L-homoserine + Hydrogen sulfide => Succinate + L-Homocysteine. O-Succinyl-L-homoserine + Hydrogen sulfide <=> L-Homocysteine + Succinate (R01288, EC 2.5.1.48). Catalysed by cystathionine gamma-synthase: metB (SEN3890).
Dimethyl sulfoxide => Dimethyl sulfide. Dimethyl sulfide + Menaquinone + H2O <=> Dimethyl sulfoxide + Menaquinol (R09501, EC 1.8.5.3). Catalysed by anaerobic dimethyl sulfoxide reductase subunit A: dmsA (SEN0869); anaerobic dimethyl sulfoxide reductase subunit B: dmsB (SEN0870), dmsB1 (SEN1553), dmsB2 (SEN4078); anaerobic dimethyl sulfoxide reductase subunit C: dmsC (SEN0871), dmsC2 (SEN4079).
Thiosulfate => Sulfite. Thiosulfate + Cyanide ion <=> Sulfite + Thiocyanate (R01931, EC 2.8.1.1). Catalysed by thiosulfate/3-mercaptopyruvate sulfurtransferase: sseA (SEN2513); thiosulfate sulfurtransferase: glpE (SEN3350).
Thiosulfate <=> Hydrogen sulfide + Sulfite. Thiosulfate + Menaquinol <=> Sulfite + Hydrogen sulfide + Menaquinone (R10149, EC 1.8.5.5). Catalysed by thiosulfate reductase / polysulfide reductase chain A: phsA (SEN2063); thiosulfate reductase electron transport protein: phsB (SEN2062); thiosulfate reductase cytochrome b subunit: phsC (SEN2061).
Tetrathionate => Thiosulfate. Tetrathionate + 2 e- <=> 2 Thiosulfate (R10150). Catalysed by tetrathionate reductase subunit A: ttrA (SEN1662); tetrathionate reductase subunit B: ttrB (SEN1660); tetrathionate reductase subunit C: ttrC (SEN1661).
L-Homoserine => O-Succinyl-L-homoserine. Succinyl-CoA + L-Homoserine <=> CoA + O-Succinyl-L-homoserine (R01777, EC 2.3.1.46). Catalysed by homoserine O-succinyltransferase/O-acetyltransferase: metA (SEN3964).

## Other genes on the map
cysA (SEN2422): sulphate transport ATP-binding protein CysA [K02045; EC 7.3.2.3]
cysW (SEN2423): sulphate transport system permease protein CysW [K02047]
cysU (SEN2424): sulphate transport system permease protein CysT [K02046]
cysP (SEN2425): thiosulphate-binding protein precursor [K02048]
sbp (SEN3853): periplasmic sulphate binding protein [K23163]

## Compounds on the reference map, across all species
Acetate; Succinate; 3'-Phosphoadenylyl sulfate; Adenosine 3',5'-bisphosphate; Sulfate; L-Serine; L-Methionine; Acetaldehyde; Sulfur; Sulfite; L-Cysteine; L-Homocysteine; Adenylyl sulfate; Taurine; L-Homoserine; Hydrogen sulfide; Thiosulfate; Methanethiol; Acrylic acid; Dimethyl sulfide; Propenoyl-CoA; O-Acetyl-L-serine; 3-Hydroxypropanoate; O-Succinyl-L-homoserine; 4-Methylthio-2-oxobutanoic acid; Trithionate; Tetrathionate; S-Methyl-L-methionine; 2-(Methylthio)ethanesulfonate; S,S-Dimethyl-beta-propiothetin; 3-(Methylthio)propanoate; Dimethyl sulfone; Dimethyl sulfoxide; Methanesulfonic acid; Alkanesulfonate; S-Sulfanylglutathione; Polysulfide; 3-(Methylthio)propanoyl-CoA; 3-(Methylthio)acryloyl-CoA; (2R)-2-Hydroxy-4-(methylsulfanyl)butanoate; (2R)-4-(Dimethylsulfaniumyl)-2-hydroxybutanoate; Protein-trisulfide; 3-Aminopropyl(dimethyl)sulfanium; 3-Dimethylsulfoniopropionaldehyde

This pathway is Sulfur metabolism - Salmonella enterica subsp. enterica serovar Enteritidis P125109.
KEGG pathway set00920
Class: Metabolism > Energy metabolism

Sulfur is an essential element for life and the metabolism of organic sulfur compounds plays an important role in the global sulfur cycle. Sulfur occurs in various oxidation states ranging from +6 in sulfate to -2 in sulfide (H2S). Sulfate reduction can occur in both an energy consuming assimilatory pathway and an energy producing dissimilatory pathway. The assimilatory pathway, which is found in a wide range of organisms, produces reduced sulfur compounds for the biosynthesis of S-containing amino acids and does not lead to direct excretion of sulfide. In the dissimilatory pathway, which is restricted to obligatory anaerobic bacterial and archaeal lineages, sulfate (or sulfur) is the terminal electron acceptor of the respiratory chain producing large quantities of inorganic sulfide. Both pathways start from the activation of sulfate by reaction with ATP to form adenylyl sulfate (APS). In the assimilatory pathway APS is converted to 3'-phosphoadenylyl sulfate (PAPS) and then reduced to sulfite, and sulfite is further reduced to sulfide by the assimilatory sulfite reductase. In the dissimilatory pathway APS is directly reduced to sulfite, and sulfite is further reduced to sulfide by the dissimilatory sulfite reductase. The capacity for oxidation of sulfur is quite widespread among bacteria and archaea, comprising phototrophs and chemolithoautotrophs. The SOX (sulfur-oxidation) system is a well-known sulfur oxidation pathway and is found in both photosynthetic and non-photosynthetic sulfur-oxidizing bacteria. Green sulfur bacteria and purple sulfur bacteria carry out anoxygenic photosynthesis with reduced sulfur compounds such as sulfide and elemental sulfur, as well as thiosulfate (in some species with the SOX system), as the electron donor for photoautotrophic growth. In some chemolithoautotrophic sulfur oxidizers (such as Thiobacillus denitrificans), it has been suggested that dissimilatory sulfur reduction enzymes operate in the reverse direction, forming a sulfur oxidation pathway from sulfite to APS and then to sulfate.

## Modules complete in this genome
Cysteine biosynthesis, serine => cysteine (M00021)
Assimilatory sulfate reduction, sulfate => H2S (M00176)

## Related pathways
Glycine, serine and threonine metabolism; Cysteine and methionine metabolism; Propanoate metabolism; Methane metabolism; Other carbon fixation pathways
